Oxidative phosphorylation - Enterococcus faecium DO
KEGG pathway efu00190
Organism: Enterococcus faecium DO (Prokaryotes > Bacteria > Bacilli > Enterococcus)
Derived from the reference map by orthology, which does not show that the pathway is active here.
Class: Metabolism > Energy metabolism

[Genes]
* HMPREF0351_12678: NADH dehydrogenase [K03885; EC 1.6.5.9]
* atpA (HMPREF0351_12049): H(+)-transporting ATPase F(1) alpha subunit [K02111; EC 7.1.2.2, 7.2.2.1]
* atpD (HMPREF0351_12047): H(+)-transporting ATPase F(1) beta subunit [K02112; EC 7.1.2.2, 7.2.2.1]
* atpG (HMPREF0351_12048): H(+)-transporting ATPase F(1) gamma subunit [K02115]
* atpH (HMPREF0351_12050): H(+)-transporting ATPase F(1) delta subunit [K02113]
* atpC (HMPREF0351_12046): H(+)-transporting ATPase F(1) epsilon subunit [K02114]
* atpB (HMPREF0351_12053): H(+)-transporting ATPase F(0) A subunit [K02108]
* atpF (HMPREF0351_12051): H(+)-transporting ATPase F(0) B subunit [K02109]
* atpE (HMPREF0351_12052): H(+)-transporting ATPase F(0) C subunit [K02110]
* ntpA (HMPREF0351_12090): proton (H+) or sodium (Na+) translocating V-type ATPase (V-ATPase), subunit A [K02117; EC 7.1.2.2, 7.2.2.1]
* ntpB (HMPREF0351_12089): proton (H+) or sodium (Na+) translocating V-type ATPase (V-ATPase), subunit B [K02118]
* ntpC (HMPREF0351_12092): proton (H+) or sodium (Na+) translocating V-type ATPase (V-ATPase), subunit C [K02119]
* ntpD (HMPREF0351_12088): proton (H+) or sodium (Na+) translocating V-type ATPase (V-ATPase), subunit D [K02120]
* ntpE (HMPREF0351_12093): proton (H+) or sodium (Na+) translocating V-type ATPase (V-ATPase), subunit E [K02121]
* ntpF (HMPREF0351_12091): proton (H+) or sodium (Na+) translocating V-type ATPase (V-ATPase), subunit F [K02122]
* HMPREF0351_12096: hypothetical protein [K02107]
* ntpI (HMPREF0351_12095): proton (H+) or sodium (Na+) translocating V-type ATPase (V-ATPase), subunit I [K02123]
* ntpK (HMPREF0351_12094): proton (H+) or sodium (Na+) translocating V-type ATPase (V-ATPase), subunit K [K02124]
* ppaC (HMPREF0351_11150): inorganic diphosphatase [K15986; EC 3.6.1.1]

[Modules complete in this genome]
* F-type ATPase, prokaryotes and chloroplasts (M00157)
* V/A-type ATPase, prokaryotes (M00159)
